Cardiolipin Biosynthesis CL(11:0/i-17:0/24:0/a-25:0) (SMP0188480)

Organism: Homo sapiens
Category: Metabolite Pathway / Metabolic

Summary
Cardiolipin (CL) is an important component of the inner mitochondrial membrane where it constitutes about 20% of the total lipid composition. It is essential for the optimal function of numerous enzymes that are involved in mitochondrial energy metabolism (Wikipedia). Cardiolipin biosynthesis occurs mainly in the mitochondria, but there also exists an alternative synthesis route for CDP-diacylglycerol that takes place in the endoplasmic reticulum. This second route may supplement this pathway. All membrane-localized enzymes are coloured dark green in the image. First, dihydroxyacetone phosphate (or glycerone phosphate) from glycolysis is used by the cytosolic enzyme glycerol-3-phosphate dehydrogenase [NAD(+)] to synthesize sn-glycerol 3-phosphate. Second, the mitochondrial outer membrane enzyme glycerol-3-phosphate acyltransferase esterifies an acyl-group to the sn-1 position of sn-glycerol 3-phosphate to form 1-acyl-sn-glycerol 3-phosphate (lysophosphatidic acid or LPA). Third, the enzyme 1-acyl-sn-glycerol-3-phosphate acyltransferase converts LPA into phosphatidic acid (PA or 1,2-diacyl-sn-glycerol 3-phosphate) by esterifying an acyl-group to the sn-2 position of the glycerol backbone. PA is then transferred to the inner mitochondrial membrane to continue cardiolipin synthesis. Fourth, magnesium-dependent phosphatidate cytidylyltransferase catalyzes the conversion of PA into CDP-diacylglycerol. Fifth, CDP-diacylglycerol--glycerol-3-phosphate 3-phosphatidyltransferase synthesizes phosphatidylglycerophosphate (PGP). Sixth, phosphatidylglycerophosphatase and protein-tyrosine phosphatase dephosphorylates PGP to form phosphatidylglycerol (PG). Last, cardiolipin synthase catalyzes the synthesis of cardiolipin by transferring a phosphatidyl group from a second CDP-diacylglycerol to PG. It requires a divalent metal cation cofactor.

References
PMID 16678169, PMID 21173190, PMID 22409430, PMID 16460752, PMID 24549054, PMID 7772607, PMID 14702039, PMID 17974005